One subsystem of BbigeminaBOND (maureencarey/paradigm), a genome-scale metabolic model of an organism or community that the file does not name: 70 reactions and 9 genes.
The model file names no subsystems; reactions are grouped by the subsystem or pathway that their identifiers have in BiGG, VMH, KEGG or MetaCyc, so a group may be only a fragment of its pathway.

reaction | equation | compartment | EC | gene rule | PMID
3-oxoacyl-[acyl-carrier-protein] reductase (n-C12:0) | 3-Oxododecanoyl-[acyl-carrier protein] + H+ + NADPH → (R)-3-Hydroxydodecanoyl-[acyl-carrier protein] + NADP+ | cytoplasm | 1.1.1.100, 2.3.1.-, 2.3.1.85, 2.3.1.86 | BBBOND_0307110-t26_1-p1 | -
3-hydroxyacyl-[acyl-carrier-protein] dehydratase (n-C12:0) | (R)-3-Hydroxydodecanoyl-[acyl-carrier protein] → H2O + Trans-Dodec-2-enoyl-[acyl-carrier protein] | cytoplasm | 4.2.1.58, 2.3.1.85, 2.3.1.86, 4.2.1.60, 2.3.1.-, 4.2.1.59, 4.2.1.61 | - | -
Enoyl-[acyl-carrier-protein] reductase (NADPH) (n-C12:0) | H+ + NADPH + Trans-Dodec-2-enoyl-[acyl-carrier protein] → Dodecanoyl-ACP (n-C12:0ACP) + NADP+ | cytoplasm | 2.3.1.86 | - | -
Fatty-acyl-ACP hydrolase | Dodecanoyl-ACP (n-C12:0ACP) + H2O → Acyl carrier protein + Dodecanoate (n-C12:0) + H+ | cytoplasm | 3.1.2.21 | - | -
Acyl-[acyl-carrier-protein] synthetase  (n-C18:1) | Acyl carrier protein + ATP + Octadecenoate (n-C18:1) → AMP + Cis-octadec-11-enoyl-[acyl-carrier protein] (n-C18:1) + Diphosphate | cytoplasm | - | BBBOND_0101870-t26_1-p1 | -
Acyl-[acyl-carrier-protein] synthetase  (n-C18:0) | Acyl carrier protein + ATP + Octadecanoate (n-C18:0) → AMP + Octadecanoyl-ACP (n-C18:0ACP) + Diphosphate | cytoplasm | 6.2.1.20 | BBBOND_0101870-t26_1-p1 | -
Acyl-[acyl-carrier-protein] synthetase  (n-C8:0) | Acyl carrier protein + ATP + Octanoate (n-C8:0) → AMP + Octanoyl-ACP (n-C8:0ACP) + Diphosphate | cytoplasm | 6.2.1. | BBBOND_0101870-t26_1-p1 | -
Fatty-acyl-ACP hydrolase | H2O + Octanoyl-ACP (n-C8:0ACP) → Acyl carrier protein + H+ + Octanoate (n-C8:0) | cytoplasm | 3.1.2.21 | - | -
Acyl-[acyl-carrier-protein] synthetase (n-C14:0) | Acyl carrier protein + ATP + Tetradecanoate (n-C14:0) → AMP + Myristoyl-ACP (n-C14:0ACP) + Diphosphate | cytoplasm | 6.2.1.20 | BBBOND_0101870-t26_1-p1 | -
Fatty-acyl-ACP hydrolase | H2O + Myristoyl-ACP (n-C14:0ACP) → Acyl carrier protein + H+ + Tetradecanoate (n-C14:0) | cytoplasm | 3.1.2.14 | - | -
Acyl-[acyl-carrier-protein] synthetase  (n-C16:0) | Acyl carrier protein + ATP + Hexadecanoate (n-C16:0) → AMP + Palmitoyl-ACP (n-C16:0ACP) + Diphosphate | cytoplasm | 6.2.1.20 | BBBOND_0101870-t26_1-p1 | -
Fatty-acyl-ACP hydrolase | H2O + Palmitoyl-ACP (n-C16:0ACP) → Acyl carrier protein + H+ + Hexadecanoate (n-C16:0) | cytoplasm | 3.1.2.14 | - | -
Acyl-[acyl-carrier-protein] synthetase  (n-C16:1) | Acyl carrier protein + ATP + Hexadecenoate (n-C16:1) → AMP + Cis-hexadec-9-enoyl-[acyl-carrier protein] (n-C16:1) + Diphosphate | cytoplasm | - | BBBOND_0101870-t26_1-p1 | -
3-oxoacyl-[acyl-carrier-protein] synthase (n-C18:1) | H+ + Cis-hexadec-9-enoyl-[acyl-carrier protein] (n-C16:1) + Malonyl-[acyl-carrier protein] → 3-oxo-cis-vacc-11-enoyl-[acyl-carrier protein] + Acyl carrier protein + CO2 | cytoplasm | 2.3.1.179 | - | -
3-oxoacyl-[acyl-carrier-protein] reductase (n-C18:1) | 3-oxo-cis-vacc-11-enoyl-[acyl-carrier protein] + H+ + NADPH → (R)-3-hydroxy-cis-vacc-11-enoyl-[acyl-carrier protein] + NADP+ | cytoplasm | 1.1.1.100 | BBBOND_0307110-t26_1-p1 | -
3-hydroxyacyl-[acyl-carrier-protein] dehydratase (n-C18:1) | (R)-3-hydroxy-cis-vacc-11-enoyl-[acyl-carrier protein] → H2O + Trans-3-cis-11-vacceoyl-[acyl-carrier protein] | cytoplasm | 4.2.1.61 | - | -
Enoyl-[acyl-carrier-protein] reductase (NADH) (n-C18:1) | H+ + NADH + Trans-3-cis-11-vacceoyl-[acyl-carrier protein] → NAD+ + Cis-octadec-11-enoyl-[acyl-carrier protein] (n-C18:1) | cytoplasm | 1.3.1.9 | - | -
Enoyl-[acyl-carrier-protein] reductase (NADPH) (n-C18:1) | H+ + NADPH + Trans-3-cis-11-vacceoyl-[acyl-carrier protein] → NADP+ + Cis-octadec-11-enoyl-[acyl-carrier protein] (n-C18:1) | cytoplasm | 1.3.1.10 | - | -
Acyl-[acyl-carrier-protein] synthetase  (n-C12:0) | Acyl carrier protein + ATP + Dodecanoate (n-C12:0) → AMP + Dodecanoyl-ACP (n-C12:0ACP) + Diphosphate | cytoplasm | 6.2.1. | BBBOND_0101870-t26_1-p1 | -
Acyl-[acyl-carrier-protein] synthetase  (n-C14:1) | Acyl carrier protein + ATP + Tetradecenoate (n-C14:1) → AMP + Diphosphate + Cis-tetradec-7-enoyl-[acyl-carrier protein] (n-C14:1) | cytoplasm | 6.2.1.20 | BBBOND_0101870-t26_1-p1 | -
Acyl-[acyl-carrier-protein] synthetase  (n-C10:0) | Acyl carrier protein + ATP + Decanoate (n-C10:0) → AMP + Decanoyl-ACP (n-C10:0ACP) + Diphosphate | cytoplasm | 6.2.1.20 | BBBOND_0101870-t26_1-p1 | -
Fatty-acyl-ACP hydrolase | Decanoyl-ACP (n-C10:0ACP) + H2O → Acyl carrier protein + Decanoate (n-C10:0) + H+ | cytoplasm | 3.1.2.21 | - | -
Fatty-acyl-ACP hydrolase | H2O + Cis-hexadec-9-enoyl-[acyl-carrier protein] (n-C16:1) → Acyl carrier protein + H+ + Hexadecenoate (n-C16:1) | cytoplasm | 3.1.2.14 | - | -
Enoyl-[acyl-carrier-protein] reductase (NADH) (n-C12:0) | H+ + NADH + Trans-Dodec-2-enoyl-[acyl-carrier protein] → Dodecanoyl-ACP (n-C12:0ACP) + NAD+ | cytoplasm | 2.3.1.- | - | -
3-oxoacyl-[acyl-carrier-protein] reductase (n-C14:1) | 3-oxo-cis-myristol-7-eoyl-[acyl-carrier protein] + H+ + NADPH → (R)-3-hydroxy-cis-myristol-7-eoyl-[acyl-carrier protein] + NADP+ | cytoplasm | 1.1.1.100 | BBBOND_0307110-t26_1-p1 | -
3-oxoacyl-[acyl-carrier-protein] reductase (n-C16:1) | 3-oxo-cis-palm-9-eoyl-[acyl-carrier protein] + H+ + NADPH → (R)-3-hydroxy-cis-palm-9-eoyl-[acyl-carrier protein] + NADP+ | cytoplasm | 1.1.1.100 | BBBOND_0307110-t26_1-p1 | -
Glucosamine-1-phosphate N-acetyltransferase | Acetyl-CoA + D-Glucosamine 1-phosphate → N-Acetyl-D-glucosamine 1-phosphate + CoA + H+ | cytoplasm | 2.3.1.4, 2.3.1.157 | BBBOND_0103440-t26_1-p1 | -
UDP-N-acetylglucosamine diphosphorylase | N-Acetyl-D-glucosamine 1-phosphate + H+ + UTP → Diphosphate + UDP-N-acetyl-D-glucosamine | cytoplasm | 2.7.7.23 | BBBOND_0103440-t26_1-p1 or BBBOND_0207835-t26_1-p1 | -
Mannose-1-phosphate guanylyltransferase (GDP) | GDP + H+ + D-Mannose 1-phosphate → GDP-D-mannose + Phosphate | cytoplasm | 2.7.7.22 | BBBOND_0103440-t26_1-p1 | -
3-oxoacyl-[acyl-carrier-protein] reductase (n-C14:0) | 3-Oxotetradecanoyl-[acyl-carrier protein] + H+ + NADPH → (R)-3-Hydroxytetradecanoyl-[acyl-carrier protein] + NADP+ | cytoplasm | 1.1.1.100, 2.3.1.-, 2.3.1.85, 2.3.1.86 | BBBOND_0307110-t26_1-p1 | -
3-hydroxyacyl-[acyl-carrier-protein] dehydratase (n-C14:0) | (R)-3-Hydroxytetradecanoyl-[acyl-carrier protein] → H2O + Trans-Tetradec-2-enoyl-[acyl-carrier protein] | cytoplasm | 2.3.1.85, 2.3.1.86, 2.3.1.-, 4.2.1.59, 4.2.1.61 | - | -
Enoyl-[acyl-carrier-protein] reductase (NADH) (n-C14:0) | H+ + NADH + Trans-Tetradec-2-enoyl-[acyl-carrier protein] → Myristoyl-ACP (n-C14:0ACP) + NAD+ | cytoplasm | 2.3.1.- | - | -
Enoyl-[acyl-carrier-protein] reductase (NADPH) (n-C14:0) | H+ + NADPH + Trans-Tetradec-2-enoyl-[acyl-carrier protein] → Myristoyl-ACP (n-C14:0ACP) + NADP+ | cytoplasm | 2.3.1.86 | - | -
3-oxoacyl-[acyl-carrier-protein] reductase (n-C8:0) | 3-Oxooctanoyl-[acyl-carrier protein] + H+ + NADPH → (R)-3-Hydroxyoctanoyl-[acyl-carrier protein] + NADP+ | cytoplasm | 1.1.1.100, 2.3.1.-, 2.3.1.85, 2.3.1.86 | BBBOND_0307110-t26_1-p1 | -
3-hydroxyacyl-[acyl-carrier-protein] dehydratase (n-C8:0) | (R)-3-Hydroxyoctanoyl-[acyl-carrier protein] → H2O + Trans-Oct-2-enoyl-[acyl-carrier protein] | cytoplasm | 4.2.1.58, 2.3.1.85, 2.3.1.86, 2.3.1.-, 4.2.1.59, 4.2.1.61 | - | -
Enoyl-[acyl-carrier-protein] reductase (NADH) (n-C8:0) | H+ + NADH + Trans-Oct-2-enoyl-[acyl-carrier protein] → NAD+ + Octanoyl-ACP (n-C8:0ACP) | cytoplasm | 2.3.1.- | - | -
Enoyl-[acyl-carrier-protein] reductase (NADPH) (n-C8:0) | H+ + NADPH + Trans-Oct-2-enoyl-[acyl-carrier protein] → NADP+ + Octanoyl-ACP (n-C8:0ACP) | cytoplasm | 2.3.1.86 | - | -
UTP-glucose-1-phosphate uridylyltransferase (irreversible) | D-Glucose 1-phosphate + H+ + UTP → Diphosphate + UDPglucose | cytoplasm | 2.7.7.64, 2.7.7.9 | BBBOND_0103440-t26_1-p1 | -
3-oxoacyl-[acyl-carrier-protein] reductase (n-C12:1) | 3-oxo-cis-dodec-5-enoyl-[acyl-carrier protein] + H+ + NADPH → (R)-3-hydroxy-cis-dodec-5-enoyl-[acyl-carrier protein] + NADP+ | cytoplasm | 1.1.1.100 | BBBOND_0307110-t26_1-p1 | -
3-oxoacyl-[acyl-carrier-protein] reductase (n-C16:0) | 3-Oxohexadecanoyl-[acyl-carrier protein] + H+ + NADPH → R-3-hydroxypalmitoyl-[acyl-carrier protein] + NADP+ | cytoplasm | 1.1.1.100, 2.3.1.-, 2.3.1.85, 2.3.1.86 | BBBOND_0307110-t26_1-p1 | -
3-hydroxyacyl-[acyl-carrier-protein] dehydratase (n-C16:0) | R-3-hydroxypalmitoyl-[acyl-carrier protein] → H2O + Trans-Hexadec-2-enoyl-[acyl-carrier protein] | cytoplasm | 2.3.1.85, 2.3.1.86, 2.3.1.-, 4.2.1.59, 4.2.1.61 | - | -
Enoyl-[acyl-carrier-protein] reductase (NADPH) (n-C16:0) | H+ + NADPH + Trans-Hexadec-2-enoyl-[acyl-carrier protein] → NADP+ + Palmitoyl-ACP (n-C16:0ACP) | cytoplasm | 1.3.1.10 | - | -
Enoyl-[acyl-carrier-protein] reductase (NADH) (n-C16:0) | H+ + NADH + Trans-Hexadec-2-enoyl-[acyl-carrier protein] → NAD+ + Palmitoyl-ACP (n-C16:0ACP) | cytoplasm | 1.3.1.9 | - | -
3-oxoacyl-[acyl-carrier-protein] reductase (n-C18:0) | 3-Oxooctadecanoyl-[acyl-carrier protein] + H+ + NADPH → (R)-3-Hydroxyoctadecanoyl-[acyl-carrier protein] + NADP+ | cytoplasm | 1.1.1.100 | BBBOND_0307110-t26_1-p1 | -
3-hydroxyacyl-[acyl-carrier-protein] dehydratase (n-C18:0) | (R)-3-Hydroxyoctadecanoyl-[acyl-carrier protein] → H2O + Trans-octadec-2-enoyl-[acyl-carrier protein] | cytoplasm | 2.3.1.-, 4.2.1.-, 4.2.1.61 | - | -
Enoyl-[acyl-carrier-protein] reductase (NADH) (n-C18:0) | H+ + NADH + Trans-octadec-2-enoyl-[acyl-carrier protein] → NAD+ + Octadecanoyl-ACP (n-C18:0ACP) | cytoplasm | 1.3.1.9 | - | -
Phosphoglucosamine mutase | D-Glucosamine 1-phosphate → D-Glucosamine 6-phosphate | cytoplasm | 5.4.2.10 | BBBOND_0403700-t26_1-p1 | -
Undecaprenyl phosphate 4-amino-4-deoxy L-arabinose synthase | Undecaprenyl phosphate + Uridine 5''-diphospho-{beta}-4-deoxy-4-amino-L-arabinose → Undecaprenyl phosphate-4-amino-4-deoxy-L-arabinose + UDP | cytoplasm | - | BBBOND_0100900-t26_1-p1 | -
3-oxoacyl-[acyl-carrier-protein] reductase (n-C10:0) | 3-Oxodecanoyl-[acyl-carrier protein] + H+ + NADPH → (R)-3-Hydroxydecanoyl-[acyl-carrier protein] + NADP+ | cytoplasm | 1.1.1.100, 2.3.1.-, 2.3.1.85, 2.3.1.86 | BBBOND_0307110-t26_1-p1 | -
3-hydroxyacyl-[acyl-carrier-protein] dehydratase (n-C10:0) | (R)-3-Hydroxydecanoyl-[acyl-carrier protein] → H2O + Trans-Dec-2-enoyl-[acyl-carrier protein] | cytoplasm | 4.2.1.58, 2.3.1.85, 2.3.1.86, 4.2.1.60, 2.3.1.-, 4.2.1.59, 4.2.1.61 | - | -
Enoyl-[acyl-carrier-protein] reductase (NADPH) (n-C10:0) | H+ + NADPH + Trans-Dec-2-enoyl-[acyl-carrier protein] → Decanoyl-ACP (n-C10:0ACP) + NADP+ | cytoplasm | 2.3.1.86 | - | -
Enoyl-[acyl-carrier-protein] reductase (NADH) (n-C10:0) | H+ + NADH + Trans-Dec-2-enoyl-[acyl-carrier protein] → Decanoyl-ACP (n-C10:0ACP) + NAD+ | cytoplasm | 2.3.1.- | - | -
3-oxoacyl-[acyl-carrier-protein] reductase (n-C4:0) | Acetoacetyl-ACP + H+ + NADPH → (3R)-3-Hydroxyacyl-[acyl-carrier protein] + NADP+ | cytoplasm | 1.1.1.100 | BBBOND_0307110-t26_1-p1 | -
3-oxoacyl-[acyl-carrier-protein] reductase (n-C6:0) | 3-Oxohexanoyl-[acyl-carrier protein] + H+ + NADPH → (R)-3-Hydroxyhexanoyl-[acyl-carrier protein] + NADP+ | cytoplasm | 1.1.1.100, 2.3.1.-, 2.3.1.85, 2.3.1.86 | BBBOND_0307110-t26_1-p1 | -
3-hydroxyacyl-[acyl-carrier-protein] dehydratase (n-C6:0) | (R)-3-Hydroxyhexanoyl-[acyl-carrier protein] → H2O + Trans-Hex-2-enoyl-[acyl-carrier protein] | cytoplasm | 4.2.1.58, 2.3.1.85, 2.3.1.86, 2.3.1.-, 4.2.1.59 | - | -
Enoyl-[acyl-carrier-protein] reductase (NADH) (n-C6:0) | H+ + NADH + Trans-Hex-2-enoyl-[acyl-carrier protein] → Hexanoyl-ACP (n-C6:0ACP) + NAD+ | cytoplasm | 2.3.1.- | - | -
Enoyl-[acyl-carrier-protein] reductase (NADPH) (n-C6:0) | H+ + NADPH + Trans-Hex-2-enoyl-[acyl-carrier protein] → Hexanoyl-ACP (n-C6:0ACP) + NADP+ | cytoplasm | 2.3.1.86 | - | -
Glutamine-fructose-6-phosphate transaminase | D-Fructose 6-phosphate + L-Glutamine → D-Glucosamine 6-phosphate + L-Glutamate | cytoplasm | 2.6.1.16 | BBBOND_0403790-t26_1-p1 | -
Enoyl-[acyl-carrier-protein] reductase (NADPH) (n-C4:0) | But-2-enoyl-[acyl-carrier protein] + H+ + NADPH → Butyryl-ACP (n-C4:0ACP) + NADP+ | cytoplasm | 2.3.1.86 | - | -
Enoyl-[acyl-carrier-protein] reductase (NADH) (n-C4:0) | But-2-enoyl-[acyl-carrier protein] + H+ + NADH → Butyryl-ACP (n-C4:0ACP) + NAD+ | cytoplasm | 2.3.1.- | - | -
Fatty-acid-CoA ligase (dodecanoate transport via vectoral Co-A coupling) | ATP [cytoplasm] + CoA [cytoplasm] + Dodecanoate (n-C12:0) [extracellular] + H+ [extracellular] → AMP [cytoplasm] + Dodecanoyl-CoA (n-C12:0CoA) [cytoplasm] + H+ [cytoplasm] + Diphosphate [cytoplasm] | several | - | BBBOND_0101870-t26_1-p1 or BBBOND_0304040-t26_1-p1 or BBBOND_0402950-t26_1-p1 | -
Fatty-acid-CoA ligase (octanoate transport via vectoral Co-A coupling) | ATP [cytoplasm] + CoA [cytoplasm] + H+ [extracellular] + Octanoate (n-C8:0) [extracellular] → AMP [cytoplasm] + H+ [cytoplasm] + Octanoyl-CoA (n-C8:0CoA) [cytoplasm] + Diphosphate [cytoplasm] | several | - | BBBOND_0101870-t26_1-p1 or BBBOND_0304040-t26_1-p1 or BBBOND_0402950-t26_1-p1 | -
Fatty-acid-CoA ligase (octadecanoate transport via vectoral Co-A coupling) | ATP [cytoplasm] + CoA [cytoplasm] + H+ [extracellular] + Octadecanoate (n-C18:0) [extracellular] → AMP [cytoplasm] + H+ [cytoplasm] + Diphosphate [cytoplasm] + Stearoyl-CoA (n-C18:0CoA) [cytoplasm] | several | - | BBBOND_0101870-t26_1-p1 or BBBOND_0304040-t26_1-p1 or BBBOND_0402950-t26_1-p1 | -
Fatty-acid-CoA ligase (tetradecanoate transport via vectoral Co-A coupling) | ATP [cytoplasm] + CoA [cytoplasm] + H+ [extracellular] + Tetradecanoate (n-C14:0) [extracellular] → AMP [cytoplasm] + H+ [cytoplasm] + Diphosphate [cytoplasm] + Tetradecanoyl-CoA (n-C14:0CoA) [cytoplasm] | several | - | BBBOND_0101870-t26_1-p1 or BBBOND_0304040-t26_1-p1 or BBBOND_0402950-t26_1-p1 | -
Fatty-acid-CoA ligase (tetradecenoate transport via vectoral Co-A coupling) | ATP [cytoplasm] + CoA [cytoplasm] + H+ [extracellular] + Tetradecenoate (n-C14:1) [extracellular] → AMP [cytoplasm] + H+ [cytoplasm] + Diphosphate [cytoplasm] + Tetradecenoyl-CoA (n-C14:1CoA) [cytoplasm] | several | - | BBBOND_0101870-t26_1-p1 or BBBOND_0304040-t26_1-p1 or BBBOND_0402950-t26_1-p1 | -
Fatty-acid-CoA ligase (hexadecanoate transport via vectoral Co-A coupling) | ATP [cytoplasm] + CoA [cytoplasm] + H+ [extracellular] + Hexadecanoate (n-C16:0) [extracellular] → AMP [cytoplasm] + H+ [cytoplasm] + Palmitoyl-CoA (n-C16:0CoA) [cytoplasm] + Diphosphate [cytoplasm] | several | - | BBBOND_0101870-t26_1-p1 or BBBOND_0304040-t26_1-p1 or BBBOND_0402950-t26_1-p1 | -
Fatty-acid-CoA ligase (octadecenoate transport via vectoral Co-A coupling) | ATP [cytoplasm] + CoA [cytoplasm] + H+ [extracellular] + Octadecenoate (n-C18:1) [extracellular] → AMP [cytoplasm] + H+ [cytoplasm] + Octadecenoyl-CoA (n-C18:1CoA) [cytoplasm] + Diphosphate [cytoplasm] | several | - | BBBOND_0101870-t26_1-p1 or BBBOND_0304040-t26_1-p1 or BBBOND_0402950-t26_1-p1 | -
Fatty-acid-CoA ligase (hexanoate transport via vectoral Co-A coupling) | ATP [cytoplasm] + CoA [cytoplasm] + H+ [extracellular] + Hexanoate (n-C6:0) [extracellular] → AMP [cytoplasm] + H+ [cytoplasm] + Hexanoyl-CoA (n-C6:0CoA) [cytoplasm] + Diphosphate [cytoplasm] | several | - | BBBOND_0101870-t26_1-p1 or BBBOND_0304040-t26_1-p1 or BBBOND_0402950-t26_1-p1 | -
Fatty-acid-CoA ligase (decanoate transport via vectoral Co-A coupling) | ATP [cytoplasm] + CoA [cytoplasm] + Decanoate (n-C10:0) [extracellular] + H+ [extracellular] → AMP [cytoplasm] + Decanoyl-CoA (n-C10:0CoA) [cytoplasm] + H+ [cytoplasm] + Diphosphate [cytoplasm] | several | - | BBBOND_0101870-t26_1-p1 or BBBOND_0304040-t26_1-p1 or BBBOND_0402950-t26_1-p1 | -
Fatty-acid-CoA ligase (hexadecenoate transport via vectoral Co-A coupling) | ATP [cytoplasm] + CoA [cytoplasm] + H+ [extracellular] + Hexadecenoate (n-C16:1) [extracellular] → AMP [cytoplasm] + H+ [cytoplasm] + Hexadecenoyl-CoA (n-C16:1CoA) [cytoplasm] + Diphosphate [cytoplasm] | several | - | BBBOND_0101870-t26_1-p1 or BBBOND_0304040-t26_1-p1 or BBBOND_0402950-t26_1-p1 | -

Genes: BBBOND_0307110-t26_1-p1, BBBOND_0101870-t26_1-p1, BBBOND_0103440-t26_1-p1, BBBOND_0403700-t26_1-p1, BBBOND_0207835-t26_1-p1, BBBOND_0100900-t26_1-p1, BBBOND_0403790-t26_1-p1, BBBOND_0304040-t26_1-p1, BBBOND_0402950-t26_1-p1

Subsystem: Cell Envelope Biosynthesis